Path2Models BMID000000141301: Valine, leucine and isoleucine degradation
Organism: Deinococcus proteolyticus (strain ATCC 35074 / DSM 20540 / JCM 6276 / NBRC 101906 / NCIMB 13154 / VKM Ac-1939 / CCM 2703)
29 reactions and 28 genes.
The model assigns no subsystems; reactions are grouped by the KEGG pathway of their KEGG reaction, so a group may be only a fragment of its pathway. Arrows are two-way because the pipeline did not curate directions.

reaction | equation | compartment | EC | gene rule | PMID
MNXR3946_i: succinyl-CoA:acetoacetate CoA-transferase | acetoacetate + succinyl-CoA(5-) <=> acetoacetyl-CoA(4-) + succinate(2-) | intracellular | 2.8.3.5 | Deipr_1218 or Deipr_1219 | -
MNXR341_i: Acetyl-CoA:acetyl-CoA C-acetyltransferase | CoA + acetoacetyl-CoA(4-) <=> 2 acetyl-CoA(4-) | intracellular | 2.3.1.16, 2.3.1.9 | Deipr_0671 | -
MNXR342_i: acetyl-CoA:propanoyl-CoA 2-C-acetyltransferase | CoA + 2-methylacetoacetyl-CoA(4-) <=> acetyl-CoA(4-) + propionyl-CoA(4-) | intracellular | 2.3.1.16, 2.3.1.9 | Deipr_0459 | -
MNXR2984_i: (S)-3-hydroxy-3-methylglutaryl-CoA acetoacetate-lyase (acetyl-CoA-forming) | acetoacetate + acetyl-CoA(4-) <=> (3S)-3-hydroxy-3-methylglutaryl-CoA(5-) | intracellular | 4.1.3.4 | MetaCyc_GCFA_584_MONOMER | -
MNXR31881_i: (S)-3-Hydroxy-3-methylglutaryl-CoA hydro-lyase (trans-3-methylglutaconyl-CoA-forming) | H2O + 3-methylglutaconyl-CoA <=> (3S)-3-hydroxy-3-methylglutaryl-CoA(5-) | intracellular | 4.2.1.18 | MetaCyc_GCFA_1478_MONOMER | -
MNXR60444_i: R07600 | H(+) + [Dihydrolipoyllysine-residue (2-methylpropanoyl)transferase] S-(2-methylpropanoyl)dihydrolipoyllysine + Thiamine diphosphate <=> 2-Methyl-1-hydroxypropyl-TPP + Enzyme N6-(lipoyl)lysine | intracellular | 1.2.4.4 | Deipr_1971 or Deipr_1972 | -
MNXR60443_i: R07599 | 2 H(+) + 3-methyl-2-oxobutanoate + Thiamine diphosphate <=> CO(2) + 2-Methyl-1-hydroxypropyl-TPP | intracellular | 1.2.4.4 | Deipr_1971 or Deipr_1972 | -
MNXR60447_i: R07603 | 2 H(+) + (S)-3-methyl-2-oxovalerate + Thiamine diphosphate <=> CO(2) + 2-Methyl-1-hydroxybutyl-TPP | intracellular | 1.2.4.4 | Deipr_1971 or Deipr_1972 or Deipr_0027 or Deipr_2271 | -
MNXR60448_i: R07604 | H(+) + [Dihydrolipoyllysine-residue (2-methylpropanoyl)transferase] S-(2-methylbutanoyl)dihydrolipoyllysine + Thiamine diphosphate <=> 2-Methyl-1-hydroxybutyl-TPP + Enzyme N6-(lipoyl)lysine | intracellular | 1.2.4.4 | Deipr_1971 or Deipr_1972 or Deipr_0027 or Deipr_2271 | -
MNXR60456_i: enzyme N6-(dihydrolipoyl)lysine:NAD+ oxidoreductase | H(+) + NADH(2-) + Enzyme N6-(lipoyl)lysine <=> dihydrolipoylprotein + NAD(+) | intracellular | 1.8.1.4 | Deipr_0027 or Deipr_2271 or Deipr_1754 or Deipr_1755 or Deipr_1971 or Deipr_1972 or Deipr_1251 or Deipr_1252 or Deipr_1843 or Deipr_1844 or Deipr_1970 | -
MNXR59455_i: (S)-2-methylbutanoyl-CoA:enzyme N6-(dihydrolipoyl)lysine S-(2-methylbutanoyl)transferase | dihydrolipoylprotein + 2-methylbutanoyl-CoA <=> CoA + [Dihydrolipoyllysine-residue (2-methylpropanoyl)transferase] S-(2-methylbutanoyl)dihydrolipoyllysine | intracellular | 2.3.1.168 | Deipr_0027 or Deipr_1971 or Deipr_1972 or Deipr_2271 | -
MNXR15507_i: (3R)-beta-leucine:NAD+ oxidoreductase(deaminating) | H2O + (3R)-beta-leucine zwitterion + NAD(+) <=> H(+) + NADH(2-) + NH4(+) + 3-oxo-4-methylpentanoate | intracellular | 1.4.1.9 | Deipr_1859 | -
MNXR5732_i: L-leucine:NAD+ oxidoreductase (deaminating) | H(+) + NADH(2-) + NH4(+) + 4-methyl-2-oxopentanoate <=> L-leucine zwitterion + H2O + NAD(+) | intracellular | 1.4.1.9 | Deipr_1859 or Deipr_1510 or MetaCyc_GCFA_1910_MONOMER | -
MNXR31792_i: L-Leucine:2-oxoglutarate aminotransferase | 4-methyl-2-oxopentanoate + L-glutamate <=> L-leucine zwitterion + 2-oxoglutarate | intracellular | 2.6.1.42, 2.6.1.6, 2.6.1.67 | Deipr_1510 or Deipr_1859 or MetaCyc_GCFA_1551_MONOMER | -
MNXR32586_i: L-Valine:2-oxoglutarate aminotransferase | 3-methyl-2-oxobutanoate + L-glutamate <=> L-valine zwitterion + 2-oxoglutarate | intracellular | 2.6.1.42, 2.6.1.6 | Deipr_1510 or Deipr_1859 or MetaCyc_GCFA_1551_MONOMER | -
MNXR31743_i: L-Isoleucine:2-oxoglutarate aminotransferase | 2-oxoglutarate + L-isoleucine zwitterion <=> (S)-3-methyl-2-oxovalerate + L-glutamate | intracellular | 2.6.1.42, 2.6.1.67 | Deipr_1510 or Deipr_1859 or MetaCyc_GCFA_1551_MONOMER | -
MNXR5949_i: L-Isoleucine:oxygen oxidoreductase (deaminating) | H2O + L-isoleucine zwitterion + dioxygen <=> NH4(+) + hydrogen peroxide + (S)-3-methyl-2-oxovalerate | intracellular | 1.4.3.2 | Deipr_1510 | -
MNXR14818_i: L-Valine:NAD+ oxidoreductase(deaminating) | H(+) + NADH(2-) + NH4(+) + 3-methyl-2-oxobutanoate <=> L-valine zwitterion + H2O + NAD(+) | intracellular | 1.4.1.23, 1.4.1.9 | Deipr_1859 or Deipr_1510 | -
MNXR2960_i: 3-Hydroxy-2-methylpropanoate:NAD+ oxidoreductase | 3-hydroxy-2-isobutyrate + NAD(+) <=> H(+) + NADH(2-) + (S)-methylmalonate semialdehyde | intracellular | 1.1.1.31, 1.1.1.35 | Deipr_0972 or MetaCyc_GCFA_1000_MONOMER | -
MNXR60446_i: R07602 | H(+) + [Dihydrolipoyllysine-residue (2-methylpropanoyl)transferase] S-(3-methylbutanoyl)dihydrolipoyllysine + Thiamine diphosphate <=> 3-Methyl-1-hydroxybutyl-TPP + Enzyme N6-(lipoyl)lysine | intracellular | 1.2.4.4 | Deipr_1971 or Deipr_1972 | -
MNXR60445_i: R07601 | 2 H(+) + 4-methyl-2-oxopentanoate + Thiamine diphosphate <=> CO(2) + 3-Methyl-1-hydroxybutyl-TPP | intracellular | 1.2.4.4 | Deipr_1971 or Deipr_1972 | -
MNXR1873_i: (2S,3S)-3-Hydroxy-2-methylbutanoyl-CoA hydro-liase | H2O + 2-methylbut-2-enoyl-CoA <=> (2S,3S)-3-hydroxy-2-methylbutanoyl-CoA(4-) | intracellular | 4.2.1.17 | Deipr_0018 | -
MNXR3604_i: (R)-Methylmalonyl-CoA CoA-carbonylmutase | succinyl-CoA(5-) <=> (R)-methylmalonyl-CoA(5-) | intracellular | 5.4.99.2 | Deipr_1108 or Deipr_2012 | -
MNXR3601_i: Methylmalonyl-CoA epimerase | (R)-methylmalonyl-CoA(5-) <=> (S)-methylmalonyl-CoA(5-) | intracellular | 5.1.99.1 | Deipr_0598 | -
MNXR32870_i: (S)-3-Hydroxyisobutyryl-CoA hydro-lyase | H2O + methacrylyl-CoA <=> (S)-3-hydroxyisobutyryl-CoA | intracellular | 4.2.1.17 | Deipr_0018 | -
MNXR59384_i: 2-methylpropanoyl-CoA:(acceptor) 2,3-oxidoreductase | AH2 + methacrylyl-CoA <=> isobutyryl-CoA + an oxidized electron acceptor | intracellular | 1.3.8.1, 1.3.8.7, 1.3.99.-, 1.3.99.12 | Deipr_1111 | -
MNXR57763_i: (S)-2-methylbutanoyl-CoA:acceptor 2,3-oxidoreductase | AH2 + 2-methylbut-2-enoyl-CoA <=> 2-methylbutanoyl-CoA + an oxidized electron acceptor | intracellular | 1.3.8.1, 1.3.8.7, 1.3.99.12, 1.3.99.2, 1.3.99.3 | Deipr_1111 | -
MNXR54968_i: 3-methylbutanoyl-CoA:(acceptor) 2,3-oxidoreductase | H(+) + isovaleryl-CoA + FAD <=> H(+) + FADH2 + 3-methylbut-2-enoyl-CoA | intracellular | 1.3.8.4, 1.3.8.7, 1.3.99.10, 1.3.99.3 | Deipr_1111 | -
MNXR5605_i: 3-Hydroxyisopentyl-CoA hydro-lyase | H2O + 3-methylbut-2-enoyl-CoA <=> 3-hydroxyisovaleryl-CoA | intracellular | 4.2.1.17 | Deipr_0018 | -